One subsystem of Path2Models BMID000000141616, a genome-scale metabolic model of Flavobacterium psychrophilum (strain JIP02/86 / ATCC 49511): 14 reactions and 14 genes.
The model assigns no subsystems; reactions are grouped by the KEGG pathway of their KEGG reaction, so a group may be only a fragment of its pathway. Arrows are two-way because the pipeline did not curate directions.

1. D-fructose-1,6-bisphosphate D-glyceraldehyde-3-phosphate-lyase (glycerone-phosphate-forming), EC 4.1.2.13
   D-fructofuranose 1,6-bisphosphate(4-) ⇌ D-glyceraldehyde 3-phosphate + glycerone phosphate  (intracellular)
   Genes: FP0323

2. 2-deoxy-D-ribose-5-phosphate acetaldehyde-lyase (D-glyceraldehyde-3-phosphate-forming), EC 4.1.2.4
   D-glyceraldehyde 3-phosphate + acetaldehyde ⇌ 2-deoxy-D-ribofuranose 5-phosphate(2-)  (intracellular)
   Genes: FP2118 or MetaCyc_GJEP_3707_MONOMER

3. 2-deoxy-D-ribose 1-phosphate 1,5-phosphomutase, EC 5.4.2.7
   2-deoxy-alpha-D-ribose 1-phosphate(2-) ⇌ 2-deoxy-D-ribofuranose 5-phosphate(2-)  (intracellular)

4. Sedoheptulose-7-phosphate:D-glyceraldehyde-3-phosphate glycolaldehyde transferase, EC 2.2.1.1
   sedoheptulose 7-phosphate(2-) + D-glyceraldehyde 3-phosphate ⇌ D-xylulose 5-phosphate(2-) + D-ribose 5-phosphate  (intracellular)
   Genes: FP0682 or FP0683

5. ATP:D-ribose-5-phosphate diphosphotransferase, EC 2.7.6.1
   H(+) + AMP + 5-phosphoribosyl diphosphate ⇌ ATP + D-ribose 5-phosphate  (intracellular)
   Genes: FP0147

6. D-ribose-5-phosphate aldose-ketose-isomerase, EC 5.3.1.20, 5.3.1.6
   D-ribulose 5-phosphate(2-) ⇌ D-ribose 5-phosphate  (intracellular)
   Genes: FP2488 or MetaCyc_GJEP_4346_MONOMER

7. D-Ribulose-5-phosphate 3-epimerase, EC 5.1.3.1
   D-xylulose 5-phosphate(2-) ⇌ D-ribulose 5-phosphate(2-)  (intracellular)
   Genes: FP2049

8. D-Fructose 6-phosphate:D-glyceraldehyde-3-phosphate glycolaldehyde transferase, EC 2.2.1.1
   D-xylulose 5-phosphate(2-) + D-erythrose 4-phosphate(2-) ⇌ D-glyceraldehyde 3-phosphate + beta-D-fructofuranose 6-phosphate(2-)  (intracellular)
   Genes: FP0682 or FP0683

9. sedoheptulose-7-phosphate:D-glyceraldehyde-3-phosphate glyceronetransferase, EC 2.2.1.2
   D-erythrose 4-phosphate(2-) + beta-D-fructofuranose 6-phosphate(2-) ⇌ sedoheptulose 7-phosphate(2-) + D-glyceraldehyde 3-phosphate  (intracellular)
   Genes: FP1048

10. ATP:D-fructose-6-phosphate 1-phosphotransferase, EC 2.7.1.11
   H(+) + D-fructofuranose 1,6-bisphosphate(4-) + ADP ⇌ ATP + beta-D-fructofuranose 6-phosphate(2-)  (intracellular)
   Genes: FP1614 or FP0299 or MetaCyc_GJEP_2819_MONOMER

11. D-Fructose-1,6-bisphosphate 1-phosphohydrolase, EC 3.1.3.11
   H2O + D-fructofuranose 1,6-bisphosphate(4-) ⇌ beta-D-fructofuranose 6-phosphate(2-) + phosphate  (intracellular)
   Genes: FP0299 or FP1614

12. alpha-D-Glucose 6-phosphate ketol-isomerase, EC 5.3.1.9
   beta-D-fructofuranose 6-phosphate(2-) ⇌ alpha-D-glucose 6-phosphate(2-)  (intracellular)
   Genes: FP0145

13. alpha-D-Glucose 6-phosphate ketol-isomerase, EC 5.1.3.15, 5.3.1.9
   alpha-D-glucose 6-phosphate(2-) ⇌ beta-D-glucose 6-phosphate(2-)  (intracellular)
   Genes: FP0145

14. ADP:D-fructose-6-phosphate 1-phosphotransferase, EC 2.7.1.146
   H(+) + AMP + D-fructofuranose 1,6-bisphosphate(4-) ⇌ ADP + beta-D-fructofuranose 6-phosphate(2-)  (intracellular)
   Genes: FP0299 or FP1614

Genes: FP0323, FP1614, FP0299, MetaCyc_GJEP_2819_MONOMER, FP0145, FP2118, MetaCyc_GJEP_3707_MONOMER, FP0147, FP0682, FP0683, FP2488, MetaCyc_GJEP_4346_MONOMER, FP2049, FP1048

Subsystem: Pentose phosphate pathway